Fatty acid biosynthesis - Eubacterium siraeum 70/3
KEGG pathway esu00061
Organism: Eubacterium siraeum 70/3 (Prokaryotes > Bacteria > Clostridia > unclassified Oscillospiraceae)
Genes are placed on KEGG's reference pathway by orthology. The organism may not use every step.
Class: Metabolism > Lipid metabolism

Fatty acid biosynthesis, elongation (module M00083, complete in this genome):
1. Acetyl-[acyl-carrier protein] + Malonyl-[acyl-carrier protein] => Acetoacetyl-[acp]. Acetyl-[acyl-carrier protein] + Malonyl-[acyl-carrier protein] <=> Acetoacetyl-[acp] + CO2 + Acyl-carrier protein (R04355, EC 2.3.1.179). Catalysed by 3-oxoacyl-[acyl-carrier-protein] synthase II: EUS_26530.
2. Acetoacetyl-[acp] <=> (3R)-3-Hydroxybutanoyl-[acyl-carrier protein]. (3R)-3-Hydroxybutanoyl-[acyl-carrier protein] + NADP+ <=> Acetoacetyl-[acp] + NADPH + H+ (R04533, EC 1.1.1.100). Catalysed by 3-oxoacyl-[acyl-carrier protein] reductase: EUS_26520, EUS_12550.
3. (3R)-3-Hydroxybutanoyl-[acyl-carrier protein] <=> But-2-enoyl-[acyl-carrier protein]. (3R)-3-Hydroxybutanoyl-[acyl-carrier protein] <=> But-2-enoyl-[acyl-carrier protein] + H2O (R04428, EC 4.2.1.59). Catalysed by 3-hydroxyacyl-[acyl-carrier-protein] dehydratase: EUS_26550.
4. But-2-enoyl-[acyl-carrier protein] <=> Butyryl-[acp]. Butyryl-[acp] + NAD+ <=> But-2-enoyl-[acyl-carrier protein] + NADH + H+ (R04429, EC 1.3.1.9). Catalysed by enoyl-[acyl-carrier protein] reductase II: EUS_26510.
5. Butyryl-[acp] + Malonyl-[acyl-carrier protein] => 3-Oxohexanoyl-[acp]. Butyryl-[acp] + Malonyl-[acyl-carrier protein] <=> 3-Oxohexanoyl-[acp] + CO2 + Acyl-carrier protein (R04952, EC 2.3.1.179). Catalysed by 3-oxoacyl-[acyl-carrier-protein] synthase II: EUS_26530.
6. 3-Oxohexanoyl-[acp] <=> (3R)-3-Hydroxyhexanoyl-[acyl-carrier protein]. (3R)-3-Hydroxyhexanoyl-[acyl-carrier protein] + NADP+ <=> 3-Oxohexanoyl-[acp] + NADPH + H+ (R04953, EC 1.1.1.100). Catalysed by 3-oxoacyl-[acyl-carrier protein] reductase: EUS_26520, EUS_12550.
7. (3R)-3-Hydroxyhexanoyl-[acyl-carrier protein] <=> trans-Hex-2-enoyl-[acp]. (3R)-3-Hydroxyhexanoyl-[acyl-carrier protein] <=> trans-Hex-2-enoyl-[acp] + H2O (R04954, EC 4.2.1.59). Catalysed by 3-hydroxyacyl-[acyl-carrier-protein] dehydratase: EUS_26550.
8. trans-Hex-2-enoyl-[acp] <=> Hexanoyl-[acp]. Hexanoyl-[acp] + NAD+ <=> trans-Hex-2-enoyl-[acp] + NADH + H+ (R04955, EC 1.3.1.9). Catalysed by enoyl-[acyl-carrier protein] reductase II: EUS_26510.
9. Hexanoyl-[acp] + Malonyl-[acyl-carrier protein] => 3-Oxooctanoyl-[acp]. Hexanoyl-[acp] + Malonyl-[acyl-carrier protein] <=> 3-Oxooctanoyl-[acp] + CO2 + Acyl-carrier protein (R04957, EC 2.3.1.179). Catalysed by 3-oxoacyl-[acyl-carrier-protein] synthase II: EUS_26530.
10. 3-Oxooctanoyl-[acp] <=> (3R)-3-Hydroxyoctanoyl-[acyl-carrier protein]. (3R)-3-Hydroxyoctanoyl-[acyl-carrier protein] + NADP+ <=> 3-Oxooctanoyl-[acp] + NADPH + H+ (R04536, EC 1.1.1.100). Catalysed by 3-oxoacyl-[acyl-carrier protein] reductase: EUS_26520, EUS_12550.
11. (3R)-3-Hydroxyoctanoyl-[acyl-carrier protein] <=> trans-Oct-2-enoyl-[acp]. (3R)-3-Hydroxyoctanoyl-[acyl-carrier protein] <=> trans-Oct-2-enoyl-[acp] + H2O (R04537, EC 4.2.1.59). Catalysed by 3-hydroxyacyl-[acyl-carrier-protein] dehydratase: EUS_26550.
12. trans-Oct-2-enoyl-[acp] <=> Octanoyl-[acp]. Octanoyl-[acp] + NAD+ <=> trans-Oct-2-enoyl-[acp] + NADH + H+ (R04958, EC 1.3.1.9). Catalysed by enoyl-[acyl-carrier protein] reductase II: EUS_26510.
13. Octanoyl-[acp] + Malonyl-[acyl-carrier protein] => 3-Oxodecanoyl-[acp]. Octanoyl-[acp] + Malonyl-[acyl-carrier protein] <=> 3-Oxodecanoyl-[acp] + CO2 + Acyl-carrier protein (R04960, EC 2.3.1.179). Catalysed by 3-oxoacyl-[acyl-carrier-protein] synthase II: EUS_26530.
14. 3-Oxodecanoyl-[acp] <=> (3R)-3-Hydroxydecanoyl-[acyl-carrier protein]. (3R)-3-Hydroxydecanoyl-[acyl-carrier protein] + NADP+ <=> 3-Oxodecanoyl-[acp] + NADPH (R04534, EC 1.1.1.100). Catalysed by 3-oxoacyl-[acyl-carrier protein] reductase: EUS_26520, EUS_12550.
15. (3R)-3-Hydroxydecanoyl-[acyl-carrier protein] <=> trans-Dec-2-enoyl-[acp]. (3R)-3-Hydroxydecanoyl-[acyl-carrier protein] <=> trans-Dec-2-enoyl-[acp] + H2O (R04535, EC 4.2.1.59). Catalysed by 3-hydroxyacyl-[acyl-carrier-protein] dehydratase: EUS_26550.
16. trans-Dec-2-enoyl-[acp] <=> Decanoyl-[acp]. Decanoyl-[acp] + NAD+ <=> trans-Dec-2-enoyl-[acp] + NADH + H+ (R04961, EC 1.3.1.9). Catalysed by enoyl-[acyl-carrier protein] reductase II: EUS_26510.
17. Decanoyl-[acp] + Malonyl-[acyl-carrier protein] => 3-Oxododecanoyl-[acp]. Decanoyl-[acp] + Malonyl-[acyl-carrier protein] <=> 3-Oxododecanoyl-[acp] + CO2 + Acyl-carrier protein (R04963, EC 2.3.1.179). Catalysed by 3-oxoacyl-[acyl-carrier-protein] synthase II: EUS_26530.
18. 3-Oxododecanoyl-[acp] <=> (3R)-3-Hydroxydodecanoyl-[acyl-carrier protein]. (3R)-3-Hydroxydodecanoyl-[acyl-carrier protein] + NADP+ <=> 3-Oxododecanoyl-[acp] + NADPH + H+ (R04964, EC 1.1.1.100). Catalysed by 3-oxoacyl-[acyl-carrier protein] reductase: EUS_26520, EUS_12550.
19. (3R)-3-Hydroxydodecanoyl-[acyl-carrier protein] <=> trans-Dodec-2-enoyl-[acp]. (3R)-3-Hydroxydodecanoyl-[acyl-carrier protein] <=> trans-Dodec-2-enoyl-[acp] + H2O (R04965, EC 4.2.1.59). Catalysed by 3-hydroxyacyl-[acyl-carrier-protein] dehydratase: EUS_26550.
20. trans-Dodec-2-enoyl-[acp] <=> Dodecanoyl-[acyl-carrier protein]. Dodecanoyl-[acyl-carrier protein] + NAD+ <=> trans-Dodec-2-enoyl-[acp] + NADH + H+ (R04724, EC 1.3.1.9). Catalysed by enoyl-[acyl-carrier protein] reductase II: EUS_26510.
21. Dodecanoyl-[acyl-carrier protein] + Malonyl-[acyl-carrier protein] => 3-Oxotetradecanoyl-[acp]. Dodecanoyl-[acyl-carrier protein] + Malonyl-[acyl-carrier protein] <=> 3-Oxotetradecanoyl-[acp] + CO2 + Acyl-carrier protein (R04726, EC 2.3.1.179). Catalysed by 3-oxoacyl-[acyl-carrier-protein] synthase II: EUS_26530.
22. 3-Oxotetradecanoyl-[acp] <=> (3R)-3-Hydroxytetradecanoyl-[acyl-carrier protein]. (3R)-3-Hydroxytetradecanoyl-[acyl-carrier protein] + NADP+ <=> 3-Oxotetradecanoyl-[acp] + NADPH + H+ (R04566, EC 1.1.1.100). Catalysed by 3-oxoacyl-[acyl-carrier protein] reductase: EUS_26520, EUS_12550.
23. (3R)-3-Hydroxytetradecanoyl-[acyl-carrier protein] <=> trans-Tetradec-2-enoyl-[acp]. (3R)-3-Hydroxytetradecanoyl-[acyl-carrier protein] <=> trans-Tetradec-2-enoyl-[acp] + H2O (R04568, EC 4.2.1.59). Catalysed by 3-hydroxyacyl-[acyl-carrier-protein] dehydratase: EUS_26550.
24. trans-Tetradec-2-enoyl-[acp] <=> Tetradecanoyl-[acp]. Tetradecanoyl-[acp] + NAD+ <=> trans-Tetradec-2-enoyl-[acp] + NADH + H+ (R04966, EC 1.3.1.9). Catalysed by enoyl-[acyl-carrier protein] reductase II: EUS_26510.
25. Tetradecanoyl-[acp] + Malonyl-[acyl-carrier protein] => 3-Oxohexadecanoyl-[acp]. Tetradecanoyl-[acp] + Malonyl-[acyl-carrier protein] <=> 3-Oxohexadecanoyl-[acp] + CO2 + Acyl-carrier protein (R04968, EC 2.3.1.179). Catalysed by 3-oxoacyl-[acyl-carrier-protein] synthase II: EUS_26530.
26. 3-Oxohexadecanoyl-[acp] <=> (3R)-3-Hydroxypalmitoyl-[acyl-carrier protein]. (3R)-3-Hydroxypalmitoyl-[acyl-carrier protein] + NADP+ <=> 3-Oxohexadecanoyl-[acp] + NADPH + H+ (R04543, EC 1.1.1.100). Catalysed by 3-oxoacyl-[acyl-carrier protein] reductase: EUS_26520, EUS_12550.
27. (3R)-3-Hydroxypalmitoyl-[acyl-carrier protein] <=> trans-Hexadec-2-enoyl-[acp]. (3R)-3-Hydroxypalmitoyl-[acyl-carrier protein] <=> trans-Hexadec-2-enoyl-[acp] + H2O (R04544, EC 4.2.1.59). Catalysed by 3-hydroxyacyl-[acyl-carrier-protein] dehydratase: EUS_26550.
28. trans-Hexadec-2-enoyl-[acp] <=> Hexadecanoyl-[acp]. Hexadecanoyl-[acp] + NAD+ <=> trans-Hexadec-2-enoyl-[acp] + NADH + H+ (R04969, EC 1.3.1.9). Catalysed by enoyl-[acyl-carrier protein] reductase II: EUS_26510.

Fatty acid biosynthesis, initiation (module M00082, complete in this genome):
1. Acetyl-CoA <=> Malonyl-CoA. ATP + Acetyl-CoA + HCO3- <=> ADP + Orthophosphate + Malonyl-CoA (R00742, EC 6.4.1.2). Catalysed by acetyl-CoA carboxylase, biotin carboxylase subunit: EUS_26560; acetyl-CoA carboxylase carboxyl transferase subunit alpha: EUS_26580; acetyl-CoA carboxylase carboxyl transferase subunit beta: EUS_26570; acetyl-CoA carboxylase biotin carboxyl carrier protein: EUS_26540.
2. Malonyl-CoA => Malonyl-[acyl-carrier protein]. Malonyl-CoA + Acyl-carrier protein <=> CoA + Malonyl-[acyl-carrier protein] (R01626, EC 2.3.1.39). Catalysed by [acyl-carrier-protein] S-malonyltransferase: EUS_26490.
3. From the substrate of step 1: Acetyl-CoA => Acetyl-[acyl-carrier protein]. Reaction R01624. No gene is listed for this step.
4. Acetyl-[acyl-carrier protein] + Malonyl-[acyl-carrier protein] => Acetoacetyl-[acp]. Reaction R04355 (EUS_26530), as in step 1 of module M00083.
* Alternative to steps 3-4: Acetyl-CoA + Malonyl-[acyl-carrier protein] => Acetoacetyl-[acp]. Acetyl-CoA + Malonyl-[acyl-carrier protein] <=> Acetoacetyl-[acp] + CoA + CO2 (R10707, EC 2.3.1.180). Catalysed by 3-oxoacyl-[acyl-carrier-protein] synthase III: EUS_26500.

Further reactions:
* Acyl-[acyl-carrier protein] + Malonyl-[acyl-carrier protein] => 3-Oxoacyl-[acyl-carrier protein]. Acyl-[acyl-carrier protein] + Malonyl-[acyl-carrier protein] <=> 3-Oxoacyl-[acyl-carrier protein] + CO2 + Acyl-carrier protein (R02768, EC 2.3.1.179). Catalysed by 3-oxoacyl-[acyl-carrier-protein] synthase II: EUS_26530.
* 3-Oxoacyl-[acyl-carrier protein] <=> (3R)-3-Hydroxyacyl-[acyl-carrier protein]. (3R)-3-Hydroxyacyl-[acyl-carrier protein] + NADP+ <=> 3-Oxoacyl-[acyl-carrier protein] + NADPH + H+ (R02767, EC 1.1.1.100). Catalysed by 3-oxoacyl-[acyl-carrier protein] reductase: EUS_26520, EUS_12550.
* (3R)-3-Hydroxyacyl-[acyl-carrier protein] <=> trans-2,3-Dehydroacyl-[acyl-carrier protein]. (3R)-3-Hydroxyacyl-[acyl-carrier protein] <=> trans-2,3-Dehydroacyl-[acyl-carrier protein] + H2O (R10208, EC 4.2.1.59). Catalysed by 3-hydroxyacyl-[acyl-carrier-protein] dehydratase: EUS_26550.
* trans-2,3-Dehydroacyl-[acyl-carrier protein] <=> Acyl-[acyl-carrier protein]. Acyl-[acyl-carrier protein] + NAD+ <=> trans-2,3-Dehydroacyl-[acyl-carrier protein] + NADH + H+ (R01403, EC 1.3.1.9). Catalysed by enoyl-[acyl-carrier protein] reductase II: EUS_26510.
* Hexadecanoyl-[acp] + Malonyl-[acyl-carrier protein] => 3-Oxostearoyl-[acp]. Hexadecanoyl-[acp] + Malonyl-[acyl-carrier protein] <=> 3-Oxostearoyl-[acp] + Acyl-carrier protein + CO2 (R07762, EC 2.3.1.179). Catalysed by 3-oxoacyl-[acyl-carrier-protein] synthase II: EUS_26530.
* 3-Oxostearoyl-[acp] <=> (3R)-3-Hydroxyoctadecanoyl-[acyl-carrier protein]. 3-Oxostearoyl-[acp] + NADPH + H+ <=> (3R)-3-Hydroxyoctadecanoyl-[acyl-carrier protein] + NADP+ (R07763, EC 1.1.1.100). Catalysed by 3-oxoacyl-[acyl-carrier protein] reductase: EUS_26520, EUS_12550.
* (3R)-3-Hydroxyoctadecanoyl-[acyl-carrier protein] <=> (2E)-Octadecenoyl-[acp]. (3R)-3-Hydroxyoctadecanoyl-[acyl-carrier protein] <=> (2E)-Octadecenoyl-[acp] + H2O (R07764, EC 2.3.1.-, 4.2.1.-). Catalysed by 3-hydroxyacyl-[acyl-carrier-protein] dehydratase: EUS_26550.
* (2E)-Octadecenoyl-[acp] <=> Octadecanoyl-[acyl-carrier protein]. (2E)-Octadecenoyl-[acp] + NADH + H+ <=> Octadecanoyl-[acyl-carrier protein] + NAD+ (R07765, EC 1.3.1.9). Catalysed by enoyl-[acyl-carrier protein] reductase II: EUS_26510.

Other genes on the map:
* EUS_26590: acyl carrier protein [K02078]
* EUS_27520: Acyl carrier protein [K02078]

Modules complete in this genome:
* Fatty acid biosynthesis, initiation (M00082)
* Fatty acid biosynthesis, elongation (M00083)
